Pentose and glucuronate interconversions in Lactiplantibacillus fabifermentans DSM 21115
Subsystem of Lactobacillus fabifermentans DSM 21115 (Tjmoutinho/Lactobacillus), a genome-scale metabolic model of Lactiplantibacillus fabifermentans DSM 21115. It holds 14 reactions and 23 genes.
The model file names no subsystems; reactions are grouped by the subsystem or pathway that their identifiers have in BiGG, VMH, KEGG or MetaCyc, so a group may be only a fragment of its pathway.

1. Xylitol:NAD+ 2-oxidoreductase (D-xylulose-forming), EC 1.1.1.9
   NAD + Xylitol <-> NADH + H+ + D-Lyxulose  (cytosol)
   Genes: 1578_._21_._peg_._2332

2. ATP:D-xylulose 5-phosphotransferase, EC 2.7.1.17
   ATP + D-Lyxulose <-> ADP + H+ + D-Xylulose5-phosphate  (cytosol)
   Genes: 1578_._21_._peg_._2423

3. L-ribulose-5-phosphate 4-epimerase, EC 5.1.3.4
   L-ribulose-5-phosphate <-> D-Xylulose5-phosphate  (cytosol)
   Genes: 1578_._21_._peg_._2439 or 1578_._21_._peg_._723

4. D-xylose aldose-ketose-isomerase, EC 5.3.1.5
   Xylose <-> D-Lyxulose  (cytosol)
   Genes: 1578_._21_._peg_._2424 or 1578_._21_._peg_._2356

5. ATP:D-ribulose 5-phosphotransferase, EC 2.7.1.16, 2.7.1.47
   ATP + D-Ribulose <-> ADP + H+ + D-Ribulose5-phosphate  (cytosol)
   Genes: 1578_._21_._peg_._2440 or 1578_._21_._peg_._2420

6. UTP:alpha-D-glucose-1-phosphate uridylyltransferase, EC 2.7.7.9
   UTP + Glucose-1-phosphate <-> PPi + UDP-glucose  (cytosol)
   Genes: 1578_._21_._peg_._1958 or 1578_._21_._peg_._2934

7. D-Galacturonate aldose-ketose-isomerase, EC 5.3.1.12
   D-Galacturonate <-> D-Tagaturonate  (cytosol)
   Genes: 1578_._21_._peg_._2599

8. D-Mannonate:NAD+ 5-oxidoreductase, EC 1.1.1.57
   NAD + D-Mannonate <-> NADH + H+ + D-Fructuronate  (cytosol)
   Genes: 1578_._21_._peg_._2606

9. D-glucuronate aldose-ketose-isomerase, EC 5.3.1.12
   Glucuronate <-> D-Fructuronate  (cytosol)
   Genes: 1578_._21_._peg_._2599

10. L-Arabitol:NADP+ 1-oxidoreductase, EC 1.1.1.21
   NADP + L-Lyxitol <-> NADPH + H+ + L-Arabinose  (cytosol)
   Genes: 1578_._21_._peg_._1199 or 1578_._21_._peg_._1425 or 1578_._21_._peg_._2245 or 1578_._21_._peg_._2393

11. L-Arabinose aldose-ketose-isomerase, EC 5.3.1.4
   L-Arabinose <-> L-Ribulose  (cytosol)
   Genes: 1578_._21_._peg_._2438 or 1578_._21_._peg_._1698

12. ATP:L-ribulose 5-phosphotransferase, EC 2.7.1.16
   ATP + L-Ribulose <-> ADP + H+ + L-ribulose-5-phosphate  (cytosol)
   Genes: 1578_._21_._peg_._2440

13. L-ribulose-5-phosphate 3-epimerase, EC 5.-.-.-, 5.1.3.1, 5.1.3.22
   L-ribulose-5-phosphate <-> L-Xylulose 5-phosphate  (cytosol)
   Genes: 1578_._21_._peg_._2436 or 1578_._21_._peg_._284 or 1578_._21_._peg_._3007 or 1578_._21_._peg_._498

14. L-xylulose 1-phosphate glycolaldehyde-lyase (glycerone-phosphate-forming), EC 4.1.2.19
   L-Xylulose 1-phosphate <-> Glycerone-phosphate + Glycolaldehyde  (cytosol)
   Genes: 1578_._21_._peg_._906